One subsystem of AGORA2 Staphylococcus aureus subsp aureus IS 122, a genome-scale metabolic model of Staphylococcus aureus subsp aureus IS 122, version 2.01: 9 reactions and 14 genes.

reaction | equation | compartment | EC | gene rule | PMID
Acetyl Coenzyme A C-Acetyltransferase | 2 Acetyl-CoA <=> Acetoacetyl-CoA + CoA | cytosol | 2.3.1.9 | (IS122_RS11240 or IS122_RS09480 or IS122_RS11850) or (IS122_RS09480 or IS122_RS11850) | -
anthranilate synthase | chorismate + L-glutamine => anthranilate + L-glutamate + H+ + Pyruvate | cytosol | 4.1.3.27 | 904783.3.1980_2.peg or 904783.3.1981_1.peg | -
anthranilate phosphoribosyltransferase | anthranilate + 5-Phospho-alpha-D-ribose 1-diphosphate => Diphosphate + N-(5-Phospho-D-ribosyl)anthranilate | cytosol | 2.4.2.18 | 904783.3.1979_5.peg | -
phosphoribosylanthranilate isomerase | N-(5-Phospho-D-ribosyl)anthranilate <=> 1-(2-Carboxyphenylamino)-1-deoxy-D-ribulose 5-phosphate | cytosol | 5.3.1.24 | 904783.3.1977_6.peg | -
indole-3-glycerol-phosphate synthase | 1-(2-Carboxyphenylamino)-1-deoxy-D-ribulose 5-phosphate + H+ => C-(3-Indolyl)-glycerol 3-phosphate + CO2 + H2O | cytosol | 4.1.1.48 | 904783.3.1978_9.peg | -
tryptophan synthase (indoleglycerol phosphate) | C-(3-Indolyl)-glycerol 3-phosphate + L-serine => Glyceraldehyde 3-phosphate + H2O + L-tryptophan | cytosol | 4.2.1.20 | 904783.3.1975_10.peg or 904783.3.1976_11.peg | -
(1S,2R)-1-C-(indol-3-yl)glycerol 3-phosphate | C-(3-Indolyl)-glycerol 3-phosphate <=> Glyceraldehyde 3-phosphate + Indole | cytosol | 4.2.1.20 | IS122_RS14215 and IS122_RS14210 | -
tryptophan synthase (indole) | Indole + L-serine => H2O + L-tryptophan | cytosol | 4.2.1.122, 4.2.1.20 | IS122_RS14210 and IS122_RS14215 | -
anthranilate synthase 2 | chorismate + Ammonium => anthranilate + H2O + H+ + Pyruvate | cytosol | 4.1.3.27 | IS122_RS14240 and IS122_RS14235 | -

Genes: IS122_RS11240, IS122_RS09480, IS122_RS11850, 904783.3.1979_5.peg, 904783.3.1980_2.peg, 904783.3.1981_1.peg, IS122_RS14240, IS122_RS14235, 904783.3.1978_9.peg, 904783.3.1977_6.peg, 904783.3.1975_10.peg, 904783.3.1976_11.peg, IS122_RS14210, IS122_RS14215

Subsystem: Tryptophan metabolism